One subsystem of 1311573.5 (emmamglass/PATHGENN), a genome-scale metabolic model of Helicobacter pylori UM032: 3 reactions and 3 genes.
The model file names no subsystems; reactions are grouped by the subsystem or pathway that their identifiers have in BiGG, VMH, KEGG or MetaCyc, so a group may be only a fragment of its pathway.
Gene identifiers with a prefix, such as hpyr:K747_06400, appear to be sequence matches in KEGG and can belong to other species.

reaction | equation | compartment | EC | gene rule | PMID
Acetyl-Coa:Phosphate Acetyltransferase | Phosphate + Acetyl-CoA <-> Acetylphosphate + CoA | cytosol | 2.3.1.8 | hpyr:K747_06400 | -
Acetate Kinase (Ec:2.7.2.1) | ATP + Acetate <-> ADP + Acetylphosphate | cytosol | 2.7.2.1, 2.7.2.15 | hex:HPF57_0914 | -
(5-L-Glutamyl)-Peptide:Taurine 5-Glutamyltransferase | Taurine + (5-L-Glutamyl)-peptide <-> 5-Glutamyl-taurine + Peptide | cytosol | 2.3.2.2 | hey:MWE_1302 | -

Subsystem: Taurine and hypotaurine metabolism